Pathway: Microbial metabolism in diverse environments - Pseudomonas aeruginosa PAO581 (part 1 of 3)
KEGG pathway paeo01120
Organism: Pseudomonas aeruginosa PAO581 (Prokaryotes > Bacteria > other Gammaproteobacteria > Pseudomonas)
Genes are placed on KEGG's reference pathway by orthology. The organism may not use every step.
Class: Pathway map

[Benzoate degradation, benzoate => catechol / methylbenzoate => methylcatechol (module M00551, complete in this genome)]
(1) Benzoate <=> (1R,6S)-1,6-Dihydroxycyclohexa-2,4-diene-1-carboxylate. Benzoate + NADH + H+ + Oxygen <=> (1R,6S)-1,6-Dihydroxycyclohexa-2,4-diene-1-carboxylate + NAD+ (R05621, EC 1.14.12.10). Catalysed by benzoate/toluate 1,2-dioxygenase subunit alpha: benA (M801_2454); benzoate/toluate 1,2-dioxygenase subunit beta: benB (M801_2453); benzoate/toluate 1,2-dioxygenase reductase component: M801_2452.
(2) (1R,6S)-1,6-Dihydroxycyclohexa-2,4-diene-1-carboxylate <=> Catechol. (1R,6S)-1,6-Dihydroxycyclohexa-2,4-diene-1-carboxylate + NAD+ <=> Catechol + NADH + CO2 + H+ (R00813, EC 1.3.1.25). Catalysed by dihydroxycyclohexadiene carboxylate dehydrogenase: M801_2451.
(3) New starting compound: Toluate <=> cis-1,2-Dihydroxy-4-methylcyclohexa-3,5-diene-1-carboxylate. Toluate + Oxygen + NADH + H+ <=> cis-1,2-Dihydroxy-4-methylcyclohexa-3,5-diene-1-carboxylate + NAD+ (R05290, EC 1.14.12.-). Catalysed by benzoate/toluate 1,2-dioxygenase subunit alpha: benA; benzoate/toluate 1,2-dioxygenase subunit beta: benB; benzoate/toluate 1,2-dioxygenase reductase component: M801_2452.
(4) cis-1,2-Dihydroxy-4-methylcyclohexa-3,5-diene-1-carboxylate <=> 4-Methylcatechol. cis-1,2-Dihydroxy-4-methylcyclohexa-3,5-diene-1-carboxylate + NAD+ <=> 4-Methylcatechol + CO2 + NADH + H+ (R05292, EC 1.3.1.67). Catalysed by dihydroxycyclohexadiene carboxylate dehydrogenase: M801_2451.
(5) New starting compound: o-Toluate <=> 1,2-Dihydroxy-6-methylcyclohexa-3,5-dienecarboxylate. o-Toluate + Oxygen + NADH + H+ <=> 1,2-Dihydroxy-6-methylcyclohexa-3,5-dienecarboxylate + NAD+ (R05428, EC 1.14.12.-). Catalysed by benzoate/toluate 1,2-dioxygenase subunit alpha: benA; benzoate/toluate 1,2-dioxygenase subunit beta: benB; benzoate/toluate 1,2-dioxygenase reductase component: M801_2452.
(6) 1,2-Dihydroxy-6-methylcyclohexa-3,5-dienecarboxylate <=> 2,3-Dihydroxytoluene. 1,2-Dihydroxy-6-methylcyclohexa-3,5-dienecarboxylate + NAD+ <=> 2,3-Dihydroxytoluene + NADH + CO2 + H+ (R05314, EC 1.3.1.68). Catalysed by dihydroxycyclohexadiene carboxylate dehydrogenase: M801_2451.
(7) New starting compound: m-Methylbenzoate <=> 1,6-Dihydroxy-5-methylcyclohexa-2,4-dienecarboxylate. m-Methylbenzoate + NADH + Oxygen + H+ <=> 1,6-Dihydroxy-5-methylcyclohexa-2,4-dienecarboxylate + NAD+ (R05665, EC 1.14.12.-). Catalysed by benzoate/toluate 1,2-dioxygenase subunit alpha: benA; benzoate/toluate 1,2-dioxygenase subunit beta: benB; benzoate/toluate 1,2-dioxygenase reductase component: M801_2452.
(8) 1,6-Dihydroxy-5-methylcyclohexa-2,4-dienecarboxylate <=> 2,3-Dihydroxytoluene. 1,6-Dihydroxy-5-methylcyclohexa-2,4-dienecarboxylate + NAD+ <=> 2,3-Dihydroxytoluene + CO2 + NADH + H+ (R05309, EC 1.3.1.-). Catalysed by dihydroxycyclohexadiene carboxylate dehydrogenase: M801_2451.

[Methylcitrate cycle (module M00982, complete in this genome)]
(1) Oxaloacetate + Propanoyl-CoA <=> 2-Methylcitrate. 2-Methylcitrate + CoA <=> Propanoyl-CoA + Oxaloacetate + H2O (R00931, EC 2.3.3.5). Catalysed by 2-methylcitrate synthase: M801_822.
(2) 2-Methylcitrate <=> 2-Methyl-trans-aconitate. 2-Methylcitrate <=> 2-Methyl-trans-aconitate + H2O (R11263, EC 4.2.1.117). Catalysed by 2-methylcitrate dehydratase (2-methyl-trans-aconitate forming): acnD (M801_821).
(3) 2-Methyl-trans-aconitate <=> (Z)-But-2-ene-1,2,3-tricarboxylate (R11264, EC 5.3.3.-). Catalysed by 2-methylaconitate isomerase: prpF (M801_820).
Alternative to steps 2-3: 2-Methylcitrate <=> (Z)-But-2-ene-1,2,3-tricarboxylate. 2-Methylcitrate <=> (Z)-But-2-ene-1,2,3-tricarboxylate + H2O (R04424, EC 4.2.1.79). Catalysed by 2-methylcitrate dehydratase: prpD (M801_818).
(4) (Z)-But-2-ene-1,2,3-tricarboxylate <=> (2S,3R)-3-Hydroxybutane-1,2,3-tricarboxylate. (2S,3R)-3-Hydroxybutane-1,2,3-tricarboxylate <=> (Z)-But-2-ene-1,2,3-tricarboxylate + H2O (R04425, EC 4.2.1.99). Catalysed by aconitate hydratase 2 / 2-methylisocitrate dehydratase: acnB (M801_1834); aconitate hydratase A / 2-methylisocitrate dehydratase: acnA (M801_1605).
(5) (2S,3R)-3-Hydroxybutane-1,2,3-tricarboxylate <=> Succinate. (2S,3R)-3-Hydroxybutane-1,2,3-tricarboxylate <=> Pyruvate + Succinate (R00409, EC 4.1.3.30). Catalysed by isocitrate/methylisocitrate lyase: M801_2580; methylisocitrate lyase: prpB (M801_823).
(6) Succinate <=> Fumarate. Quinone + Succinate <=> Hydroquinone + Fumarate (R02164, EC 1.3.5.1). Catalysed by succinate dehydrogenase flavoprotein subunit: sdhA (M801_1627); succinate dehydrogenase iron-sulfur subunit: M801_1628; succinate dehydrogenase cytochrome b subunit: sdhC (M801_1625); succinate dehydrogenase membrane anchor subunit: sdhD (M801_1626).
(7) Fumarate <=> (S)-Malate. (S)-Malate <=> Fumarate + H2O (R01082, EC 4.2.1.2). Catalysed by fumarate hydratase, class I: M801_4341; fumarate hydratase, class II: M801_4481, fumC (M801_881).
(8) (S)-Malate <=> Oxaloacetate. (S)-Malate + Quinone <=> Oxaloacetate + Hydroquinone (R00361, EC 1.1.5.4). Catalysed by malate dehydrogenase (quinone): mqo (M801_3440), mqo (M801_4660).

[Pentose phosphate pathway, non-oxidative phase, fructose-6P => ribose-5P (module M00007, complete in this genome)]
(1) D-Fructose 6-phosphate + D-Glyceraldehyde 3-phosphate <=> D-Erythrose 4-phosphate + D-Xylulose 5-phosphate (R01067, EC 2.2.1.1). Catalysed by transketolase: tkt (M801_561).
(2) D-Erythrose 4-phosphate + D-Fructose 6-phosphate <=> Sedoheptulose 7-phosphate + D-Glyceraldehyde 3-phosphate. Sedoheptulose 7-phosphate + D-Glyceraldehyde 3-phosphate <=> D-Erythrose 4-phosphate + D-Fructose 6-phosphate (R08575, EC 2.2.1.2). Catalysed by transaldolase: tal (M801_2761).
(3) Sedoheptulose 7-phosphate + D-Glyceraldehyde 3-phosphate <=> D-Ribose 5-phosphate + D-Xylulose 5-phosphate (R01641, EC 2.2.1.1). Catalysed by transketolase: tkt.
(4) D-Xylulose 5-phosphate <=> D-Ribulose 5-phosphate. D-Ribulose 5-phosphate <=> D-Xylulose 5-phosphate (R01529, EC 5.1.3.1). Catalysed by ribulose-phosphate 3-epimerase: rpe (M801_622).
(5) D-Ribulose 5-phosphate <=> D-Ribose 5-phosphate. D-Ribose 5-phosphate <=> D-Ribulose 5-phosphate (R01056, EC 5.3.1.6). Catalysed by ribose 5-phosphate isomerase A: rpiA (M801_338).

[Denitrification, nitrate => nitrogen (module M00529, complete in this genome)]
(1) Nitrate <=> Nitrite. Nitrite + Acceptor + H2O <=> Nitrate + Reduced acceptor (R00798, EC 1.7.99.-). Catalysed by nitrate reductase / nitrite oxidoreductase, alpha subunit: M801_3867; nitrate reductase / nitrite oxidoreductase, beta subunit: narH (M801_3866); assimilatory nitrate reductase catalytic subunit: M801_1826; nitrate reductase gamma subunit: narI (M801_3864); nitrate reductase (cytochrome): napA (M801_1212); nitrate reductase (cytochrome), electron transfer subunit: napB (M801_1211).
Alternative to step 1: Nitrate => Nitrite. 2 Ferrocytochrome + Nitrate <=> 2 Ferricytochrome + Nitrite + H2O (R03071, EC 1.9.6.1). Catalysed by nitrate reductase (cytochrome): napA.
(2) Nitrite <=> Nitric oxide. Nitric oxide + H2O + Ferricytochrome c <=> Nitrite + Ferrocytochrome c + H+ (R00783, EC 1.7.2.1). Catalysed by nitrite reductase (NO-forming) / hydroxylamine reductase: nirS (M801_531). Alternatively: Nitric oxide + H2O + Oxidized azurin <=> Nitrite + Reduced azurin + H+ (R00785, EC 1.7.2.1). Catalysed by nitrite reductase (NO-forming) / hydroxylamine reductase: nirS.
(3) Nitric oxide <=> Nitrous oxide. 2 Nitric oxide + 2 Ferrocytochrome c + 2 H+ <=> Nitrous oxide + 2 Ferricytochrome c + H2O (R00294, EC 1.7.2.5). Catalysed by nitric oxide reductase subunit C: norC (M801_535); nitric oxide reductase subunit B: norB (M801_536).
(4) Nitrous oxide <=> Nitrogen. Nitrogen + 2 Ferricytochrome c + H2O <=> Nitrous oxide + 2 Ferrocytochrome c + 2 H+ (R02804, EC 1.7.2.4). Catalysed by nitrous-oxide reductase: nosZ (M801_3377).

[Homoprotocatechuate degradation, homoprotocatechuate => 2-oxohept-3-enedioate (module M00533, complete in this genome)]
(1) 3,4-Dihydroxyphenylacetate <=> 2-Hydroxy-5-carboxymethylmuconate semialdehyde. 3,4-Dihydroxyphenylacetate + Oxygen <=> 2-Hydroxy-5-carboxymethylmuconate semialdehyde (R03303, EC 1.13.11.15). Catalysed by 3,4-dihydroxyphenylacetate 2,3-dioxygenase: hpaD (M801_4122).
(2) 2-Hydroxy-5-carboxymethylmuconate semialdehyde <=> 5-Carboxymethyl-2-hydroxymuconate. 2-Hydroxy-5-carboxymethylmuconate semialdehyde + NAD+ + H2O <=> 5-Carboxymethyl-2-hydroxymuconate + NADH + H+ (R04418, EC 1.2.1.60). Catalysed by 5-carboxymethyl-2-hydroxymuconic-semialdehyde dehydrogenase: hpaE (M801_4121).
(3) 5-Carboxymethyl-2-hydroxymuconate <=> 5-Carboxy-2-oxohept-3-enedioate (R04379, EC 5.3.3.10). Catalysed by 5-carboxymethyl-2-hydroxymuconate isomerase: M801_2027, hpcD (M801_4123).
(4) 5-Carboxy-2-oxohept-3-enedioate <=> 2-Hydroxyhepta-2,4-dienedioate. 5-Carboxy-2-oxohept-3-enedioate <=> 2-Hydroxyhepta-2,4-dienedioate + CO2 (R04380, EC 4.1.1.68). Catalysed by 5-oxopent-3-ene-1,2,5-tricarboxylate decarboxylase / 2-hydroxyhepta-2,4-diene-1,7-dioate isomerase: hpaG (M801_4119), hpaG (M801_4120).
(5) 2-Hydroxyhepta-2,4-dienedioate <=> 2-Oxohept-3-enedioate. 2-Oxohept-3-enedioate <=> 2-Hydroxyhepta-2,4-dienedioate (R04134, EC 5.3.3.-). Catalysed by 5-oxopent-3-ene-1,2,5-tricarboxylate decarboxylase / 2-hydroxyhepta-2,4-diene-1,7-dioate isomerase: hpaG.

[Entner-Doudoroff pathway, glucose-6P => glyceraldehyde-3P + pyruvate (module M00008, complete in this genome)]
(1) beta-D-Glucose 6-phosphate <=> D-Glucono-1,5-lactone 6-phosphate. beta-D-Glucose 6-phosphate + NADP+ <=> D-Glucono-1,5-lactone 6-phosphate + NADPH + H+ (R02736, EC 1.1.1.363, 1.1.1.49). Catalysed by glucose-6-phosphate 1-dehydrogenase: zwf (M801_3159), zwf (M801_5491).
(2) D-Glucono-1,5-lactone 6-phosphate <=> 6-Phospho-D-gluconate. D-Glucono-1,5-lactone 6-phosphate + H2O <=> 6-Phospho-D-gluconate (R02035, EC 3.1.1.31). Catalysed by 6-phosphogluconolactonase: pgl (M801_3158); 6-phosphogluconolactonase: M801_4202.
(3) 6-Phospho-D-gluconate <=> 2-Dehydro-3-deoxy-6-phospho-D-gluconate. 6-Phospho-D-gluconate <=> 2-Dehydro-3-deoxy-6-phospho-D-gluconate + H2O (R02036, EC 4.2.1.12). Catalysed by phosphogluconate dehydratase: edd (M801_3170).
(4) 2-Dehydro-3-deoxy-6-phospho-D-gluconate <=> D-Glyceraldehyde 3-phosphate + Pyruvate (R05605, EC 4.1.2.14). Catalysed by 2-dehydro-3-deoxyphosphogluconate aldolase / (4S)-4-hydroxy-2-oxoglutarate aldolase: eda (M801_3105), eda (M801_3157).

[Assimilatory sulfate reduction, sulfate => H2S (module M00176, complete in this genome)]
(1) Sulfate <=> Adenylyl sulfate. ATP + Sulfate <=> Diphosphate + Adenylyl sulfate (R00529, EC 2.7.7.4). Catalysed by bifunctional enzyme CysN/CysC: cysN_C (M801_4452); sulfate adenylyltransferase subunit 2: cysD (M801_4453).
(2) Adenylyl sulfate <=> 3'-Phosphoadenylyl sulfate. ATP + Adenylyl sulfate <=> ADP + 3'-Phosphoadenylyl sulfate (R00509, EC 2.7.1.25). Catalysed by adenylylsulfate kinase: cysC (M801_1433); bifunctional enzyme CysN/CysC: cysN_C.
(3) 3'-Phosphoadenylyl sulfate <=> Sulfite. Thioredoxin + 3'-Phosphoadenylyl sulfate <=> Thioredoxin disulfide + Sulfite + Adenosine 3',5'-bisphosphate (R02021, EC 1.8.4.8). Catalysed by phosphoadenosine phosphosulfate reductase: cysH (M801_1803).
(4) Sulfite <=> Hydrogen sulfide. Hydrogen sulfide + 3 NADP+ + 3 H2O <=> Sulfite + 3 NADPH + 3 H+ (R00858, EC 1.8.1.2). Catalysed by sulfite reductase (NADPH) flavoprotein alpha-component: M801_4524; sulfite reductase (NADPH) hemoprotein beta-component: M801_1892, M801_4128.

[Catechol ortho-cleavage, catechol => 3-oxoadipate (module M00568, complete in this genome)]
(1) Catechol <=> cis,cis-Muconate. Catechol + Oxygen <=> cis,cis-Muconate (R00817, EC 1.13.11.1). Catalysed by catechol 1,2-dioxygenase: catA (M801_2443).
(2) cis,cis-Muconate <=> (S)-5-Oxo-2,5-dihydrofuran-2-acetate (R06989, EC 5.5.1.1). Catalysed by muconate cycloisomerase: catB (M801_2445).
(3) (S)-5-Oxo-2,5-dihydrofuran-2-acetate <=> 2-Oxo-2,3-dihydrofuran-5-acetate (R06990, EC 5.3.3.4). Catalysed by muconolactone D-isomerase: catC (M801_2444).
(4) 2-Oxo-2,3-dihydrofuran-5-acetate <=> 3-Oxoadipate. 2-Oxo-2,3-dihydrofuran-5-acetate + H2O <=> 3-Oxoadipate (R02991, EC 3.1.1.24). Catalysed by 3-oxoadipate enol-lactonase: pcaD (M801_237), M801_3203, pcaD (M801_492).

[Assimilatory nitrate reduction, nitrate => ammonia (module M00531, complete in this genome)]
(1) Nitrate <=> Nitrite. Reaction R00798 (M801_3867, narH, M801_1826, narI, napA, napB), as in step 1 of module M00529.
(2) Nitrite <=> Ammonia. Ammonia + 3 NAD+ + 2 H2O <=> Nitrite + 3 NADH + 3 H+ (R00787, EC 1.7.1.4). Catalysed by nitrite reductase [NAD(P)H] small subunit: nirD (M801_1827); nitrite reductase [NAD(P)H] large subunit: nirB (M801_1828). Alternatively: Ammonia + 3 NADP+ + 2 H2O <=> Nitrite + 3 NADPH + 3 H+ (R00789, EC 1.7.1.4). Catalysed by nitrite reductase [NAD(P)H] small subunit: nirD; nitrite reductase [NAD(P)H] large subunit: nirB.

[Anthranilate degradation, anthranilate => catechol (module M00637, complete in this genome)]
(1) Anthranilate <=> Catechol. Anthranilate + Oxygen + NADH + H+ <=> Catechol + Ammonia + CO2 + NAD+ (R00823, EC 1.14.12.1). Catalysed by anthranilate 1,2-dioxygenase (deaminating, decarboxylating) large subunit: antA (M801_2448); anthranilate 1,2-dioxygenase (deaminating, decarboxylating) small subunit: antB (M801_2449); anthranilate 1,2-dioxygenase reductase component: M801_2450. Alternatively: Anthranilate + Oxygen + NADPH + H+ <=> Catechol + Ammonia + CO2 + NADP+ (R00825, EC 1.14.12.1). Catalysed by anthranilate 1,2-dioxygenase (deaminating, decarboxylating) large subunit: antA; anthranilate 1,2-dioxygenase (deaminating, decarboxylating) small subunit: antB; anthranilate 1,2-dioxygenase reductase component: M801_2450.

[Phosphate acetyltransferase-acetate kinase pathway, acetyl-CoA => acetate (module M00579, complete in this genome)]
(1) Acetyl-CoA <=> Acetyl phosphate. Acetyl-CoA + Orthophosphate <=> CoA + Acetyl phosphate (R00230, EC 2.3.1.8). Catalysed by phosphate acetyltransferase: pta (M801_862).
(2) Acetyl phosphate <=> Acetate. ATP + Acetate <=> ADP + Acetyl phosphate (R00315, EC 2.7.2.1). Catalysed by acetate kinase: ackA (M801_863).

[Reductive pentose phosphate cycle (Calvin cycle) (module M00165, partly present)]
(1) CO2 + D-Ribulose 1,5-bisphosphate <=> 3-Phospho-D-glycerate. Reaction R00024. No gene is listed for this step.
(2) 3-Phospho-D-glycerate <=> 3-Phospho-D-glyceroyl phosphate. ATP + 3-Phospho-D-glycerate <=> ADP + 3-Phospho-D-glyceroyl phosphate (R01512, EC 2.7.2.3). Catalysed by phosphoglycerate kinase: pgk (M801_565).
(3) 3-Phospho-D-glyceroyl phosphate <=> D-Glyceraldehyde 3-phosphate. D-Glyceraldehyde 3-phosphate + Orthophosphate + NAD+ <=> 3-Phospho-D-glyceroyl phosphate + NADH + H+ (R01061, EC 1.2.1.12). Catalysed by glyceraldehyde 3-phosphate dehydrogenase (phosphorylating): gap (M801_2972), gap (M801_3171).
(4) D-Glyceraldehyde 3-phosphate <=> Glycerone phosphate (R01015, EC 5.3.1.1). Catalysed by triosephosphate isomerase (TIM): tpiA (M801_4778).
(5) D-Glyceraldehyde 3-phosphate + Glycerone phosphate <=> D-Fructose 1,6-bisphosphate. D-Fructose 1,6-bisphosphate <=> Glycerone phosphate + D-Glyceraldehyde 3-phosphate (R01068, EC 4.1.2.13). Catalysed by fructose-bisphosphate aldolase, class II: fba (M801_568).
(6) D-Fructose 1,6-bisphosphate <=> D-Fructose 6-phosphate. D-Fructose 1,6-bisphosphate + H2O <=> D-Fructose 6-phosphate + Orthophosphate (R00762, EC 3.1.3.11). Catalysed by fructose-1,6-bisphosphatase I: M801_5148.
(7) D-Fructose 6-phosphate + D-Glyceraldehyde 3-phosphate <=> D-Erythrose 4-phosphate + D-Xylulose 5-phosphate. Reaction R01067 (tkt), as in step 1 of module M00007.
(8) D-Erythrose 4-phosphate + Glycerone phosphate <=> Sedoheptulose 1,7-bisphosphate. Sedoheptulose 1,7-bisphosphate <=> Glycerone phosphate + D-Erythrose 4-phosphate (R01829, EC 4.1.2.13). Catalysed by fructose-bisphosphate aldolase, class II: fba.
(9) From the product of step 7: D-Erythrose 4-phosphate + D-Fructose 6-phosphate <=> Sedoheptulose 7-phosphate + D-Glyceraldehyde 3-phosphate. Reaction R08575 (tal), as in step 2 of module M00007.
(10) From the product of step 8: Sedoheptulose 1,7-bisphosphate <=> Sedoheptulose 7-phosphate. Reaction R01845. No gene is listed for this step.
(11) Sedoheptulose 7-phosphate + D-Glyceraldehyde 3-phosphate <=> D-Ribose 5-phosphate + D-Xylulose 5-phosphate. Reaction R01641 (tkt), as in step 3 of module M00007.
(12) D-Ribose 5-phosphate <=> D-Ribulose 5-phosphate. Reaction R01056 (rpiA), as in step 5 of module M00007.
(13) From the product of step 11: D-Xylulose 5-phosphate <=> D-Ribulose 5-phosphate. Reaction R01529 (rpe), as in step 4 of module M00007.
(14) D-Ribulose 5-phosphate <=> D-Ribulose 1,5-bisphosphate. Reaction R01523. No gene is listed for this step.

[Pentose phosphate pathway (Pentose phosphate cycle) (module M00004, partly present)]
(1) beta-D-Glucose 6-phosphate <=> D-Glucono-1,5-lactone 6-phosphate. Reaction R02736 (zwf), as in step 1 of module M00008. Alternatively: beta-D-Glucose 6-phosphate + NAD+ <=> D-Glucono-1,5-lactone 6-phosphate + NADH + H+ (R10907, EC 1.1.1.363). Catalysed by glucose-6-phosphate 1-dehydrogenase: zwf.
(2) D-Glucono-1,5-lactone 6-phosphate <=> 6-Phospho-D-gluconate. Reaction R02035 (pgl, M801_4202), as in step 2 of module M00008.
(3) 6-Phospho-D-gluconate <=> D-Ribulose 5-phosphate. Reaction R01528 or R10221. No gene is listed for this step.
(4) D-Ribulose 5-phosphate <=> D-Xylulose 5-phosphate. Reaction R01529 (rpe), as in step 4 of module M00007.
(5) From the product of step 3: D-Ribulose 5-phosphate <=> D-Ribose 5-phosphate. Reaction R01056 (rpiA), as in step 5 of module M00007.
(6) D-Ribose 5-phosphate + D-Xylulose 5-phosphate <=> Sedoheptulose 7-phosphate + D-Glyceraldehyde 3-phosphate. Reaction R01641 (tkt), as in step 3 of module M00007.
(7) Sedoheptulose 7-phosphate + D-Glyceraldehyde 3-phosphate <=> D-Erythrose 4-phosphate + D-Fructose 6-phosphate. Reaction R08575 (tal), as in step 2 of module M00007.
(8) D-Erythrose 4-phosphate + D-Xylulose 5-phosphate <=> D-Fructose 6-phosphate + D-Glyceraldehyde 3-phosphate. Reaction R01067 (tkt), as in step 1 of module M00007.
(9) D-Fructose 6-phosphate <=> alpha-D-Glucose 6-phosphate. alpha-D-Glucose 6-phosphate <=> D-Fructose 6-phosphate (R13199, EC 5.3.1.9). Catalysed by glucose-6-phosphate isomerase: M801_4761.
(10) alpha-D-Glucose 6-phosphate <=> beta-D-Glucose 6-phosphate (R02739, EC 5.1.3.15, 5.3.1.9). Catalysed by glucose-6-phosphate 1-epimerase: M801_5473; glucose-6-phosphate isomerase: M801_4761.

[Reductive citrate cycle (Arnon-Buchanan cycle) (module M00173, partly present)]
(1) Acetyl-CoA <=> Pyruvate. Reaction R01196 or R10866. No gene is listed for this step.
(2) Pyruvate <=> Phosphoenolpyruvate. ATP + Pyruvate + H2O <=> AMP + Phosphoenolpyruvate + Orthophosphate (R00199, EC 2.7.9.2). Catalysed by pyruvate, water dikinase: ppsA (M801_1817).
(3) Phosphoenolpyruvate <=> Oxaloacetate. Orthophosphate + Oxaloacetate <=> H2O + Phosphoenolpyruvate + CO2 (R00345, EC 4.1.1.31). Catalysed by phosphoenolpyruvate carboxylase: M801_3676.
Alternative to steps 2-3: Pyruvate <=> Oxaloacetate. ATP + Pyruvate + HCO3- <=> ADP + Orthophosphate + Oxaloacetate (R00344, EC 6.4.1.1). Catalysed by pyruvate carboxylase subunit A: accC (M801_5487); pyruvate carboxylase subunit B: oadA (M801_5486).
(4) Oxaloacetate <=> (S)-Malate. Reaction R00342. No gene is listed for this step.
(5) (S)-Malate <=> Fumarate. Reaction R01082 (M801_4341, M801_4481, fumC), as in step 7 of module M00982.
(6) Fumarate <=> Succinate. Reaction R02164 (sdhA, M801_1628, sdhC, sdhD), as in step 6 of module M00982.
(7) Succinate <=> Succinyl-CoA. ATP + Succinate + CoA <=> ADP + Orthophosphate + Succinyl-CoA (R00405, EC 6.2.1.5). Catalysed by succinyl-CoA synthetase alpha subunit: sucD (M801_1633); succinyl-CoA synthetase beta subunit: sucC (M801_1632).
(8) Succinyl-CoA <=> 2-Oxoglutarate. Reaction R01197. No gene is listed for this step.
(9) 2-Oxoglutarate <=> Isocitrate. Isocitrate + NADP+ <=> 2-Oxoglutarate + CO2 + NADPH + H+ (R00267, EC 1.1.1.42). Catalysed by isocitrate dehydrogenase: icd (M801_2569), M801_2570.
(10) Isocitrate <=> cis-Aconitate. Isocitrate <=> cis-Aconitate + H2O (R01900, EC 4.2.1.3). Catalysed by aconitate hydratase: acnA; aconitate hydratase 2 / 2-methylisocitrate dehydratase: acnB.
(11) cis-Aconitate <=> Citrate. Citrate <=> cis-Aconitate + H2O (R01325, EC 4.2.1.3). Catalysed by aconitate hydratase: acnA; aconitate hydratase 2 / 2-methylisocitrate dehydratase: acnB.
(12) Citrate <=> (3S)-Citryl-CoA. Reaction R01322. No gene is listed for this step.
(13) (3S)-Citryl-CoA <=> Oxaloacetate + Acetyl-CoA. Reaction R00354. No gene is listed for this step.

[Lysine degradation, bacteria, L-lysine => glutarate => succinate/acetyl-CoA (module M00957, partly present)]
(1) L-Lysine <=> 5-Aminopentanamide. Reaction R00449. No gene is listed for this step.
(2) 5-Aminopentanamide <=> 5-Aminopentanoate. Reaction R02273. No gene is listed for this step.
(3) 5-Aminopentanoate <=> 5-Oxopentanoate. 5-Aminopentanoate + 2-Oxoglutarate <=> 5-Oxopentanoate + L-Glutamate (R02274, EC 2.6.1.48). Catalysed by 5-aminovalerate/4-aminobutyrate aminotransferase: gabT (M801_272).
(4) 5-Oxopentanoate <=> Glutarate. 5-Oxopentanoate + NAD+ + H2O <=> Glutarate + NADH + H+ (R02401, EC 1.2.1.20). Catalysed by succinate-semialdehyde dehydrogenase / glutarate-semialdehyde dehydrogenase: M801_271.
(5) Glutarate + 2-Oxoglutarate <=> (S)-2-Hydroxyglutarate + Succinate. Reaction R12216. No gene is listed for this step.
(6) (S)-2-Hydroxyglutarate <=> 2-Oxoglutarate. Reaction R12217. No gene is listed for this step.
(7) From the product of step 4: Glutarate <=> Glutaryl-CoA. Glutarate + Succinyl-CoA <=> Glutaryl-CoA + Succinate (R13035, EC 2.8.3.-). Catalysed by glutaryl-CoA transferase: M801_456.
(8) Glutaryl-CoA <=> Crotonoyl-CoA. Glutaryl-CoA + Electron-transferring flavoprotein <=> Crotonoyl-CoA + Reduced electron-transferring flavoprotein + CO2 (R02488, EC 1.3.8.6). Catalysed by glutaryl-CoA dehydrogenase: M801_457.
(9) Crotonoyl-CoA <=> (S)-3-Hydroxybutanoyl-CoA. (S)-3-Hydroxybutanoyl-CoA <=> Crotonoyl-CoA + H2O (R03026, EC 4.2.1.17). Catalysed by enoyl-CoA hydratase: M801_1673, M801_3580; 3-hydroxyacyl-CoA dehydrogenase / enoyl-CoA hydratase / 3-hydroxybutyryl-CoA epimerase: M801_1784; 3-hydroxyacyl-CoA dehydrogenase / enoyl-CoA hydratase / 3-hydroxybutyryl-CoA epimerase / enoyl-CoA isomerase: fadB (M801_2985).
(10) (S)-3-Hydroxybutanoyl-CoA <=> Acetoacetyl-CoA. (S)-3-Hydroxybutanoyl-CoA + NAD+ <=> Acetoacetyl-CoA + NADH + H+ (R01975, EC 1.1.1.35). Catalysed by 3-hydroxyacyl-CoA dehydrogenase / enoyl-CoA hydratase / 3-hydroxybutyryl-CoA epimerase: M801_1784; 3-hydroxyacyl-CoA dehydrogenase / enoyl-CoA hydratase / 3-hydroxybutyryl-CoA epimerase / enoyl-CoA isomerase: fadB.
(11) Acetoacetyl-CoA <=> Acetyl-CoA. 2 Acetyl-CoA <=> CoA + Acetoacetyl-CoA (R00238, EC 2.3.1.16, 2.3.1.9). Catalysed by acetyl-CoA C-acetyltransferase: M801_1783, M801_2063, M801_2491, M801_3920, M801_4816; acetyl-CoA acyltransferase: M801_2909, fadA (M801_2984), M801_3442.

[Formaldehyde assimilation, serine pathway (module M00346, partly present)]
(1) Glycine <=> L-Serine. 5,10-Methylenetetrahydrofolate + Glycine + H2O <=> Tetrahydrofolate + L-Serine (R00945, EC 2.1.2.1). Catalysed by glycine hydroxymethyltransferase: glyA2 (M801_4619), M801_5466.
(2) L-Serine <=> Hydroxypyruvate. Reaction R00588. No gene is listed for this step.
(3) Hydroxypyruvate <=> D-Glycerate. D-Glycerate + NAD+ <=> Hydroxypyruvate + NADH + H+ (R01388, EC 1.1.1.29, 1.1.1.81). Catalysed by glycerate dehydrogenase: M801_4644; glyoxylate/hydroxypyruvate/2-ketogluconate reductase: M801_3891.
(4) D-Glycerate <=> 2-Phospho-D-glycerate. D-Glycerate + ATP <=> 2-Phospho-D-glycerate + ADP (R08572, EC 2.7.1.165). Catalysed by glycerate 2-kinase: M801_1089; glycerate 2-kinase: M801_1540.
(5) 2-Phospho-D-glycerate <=> Phosphoenolpyruvate. 2-Phospho-D-glycerate <=> Phosphoenolpyruvate + H2O (R00658, EC 4.2.1.11). Catalysed by enolase 1/2/3: eno (M801_3624).
(6) Phosphoenolpyruvate <=> Oxaloacetate. Reaction R00345 (M801_3676), as in step 3 of module M00173.
(7) Oxaloacetate <=> (S)-Malate. Reaction R00342. No gene is listed for this step.
(8) (S)-Malate <=> L-Malyl-CoA. Reaction R01256. No gene is listed for this step.
(9) L-Malyl-CoA <=> Glyoxylate. Reaction R00473. No gene is listed for this step.
(10) Glyoxylate <=> Glycine. Reaction R00588. No gene is listed for this step.

[Dimethylsulfoniopropionate (DMSP) degradation, demethylation pathway, DMSP => methanethiol (module M00990, partly present)]
(1) S,S-Dimethyl-beta-propiothetin <=> 3-(Methylthio)propanoate. Reaction R10333. No gene is listed for this step.
(2) 3-(Methylthio)propanoate <=> 3-(Methylthio)propanoyl-CoA. ATP + 3-(Methylthio)propanoate + CoA <=> AMP + Diphosphate + 3-(Methylthio)propanoyl-CoA (R10820, EC 6.2.1.44). Catalysed by 3-(methylthio)propionyl---CoA ligase: M801_4196.
(3) 3-(Methylthio)propanoyl-CoA <=> 3-(Methylthio)acryloyl-CoA. 3-(Methylthio)propanoyl-CoA + Acceptor <=> 3-(Methylthio)acryloyl-CoA + Reduced acceptor (R11130, EC 1.3.99.41). Catalysed by 3-(methylsulfanyl)propanoyl-CoA dehydrogenase: M801_1323, M801_4197, M801_518, M801_519, M801_520, M801_5230.
(4) 3-(Methylthio)acryloyl-CoA <=> Methanethiol + Acetaldehyde. Reaction R10936. No gene is listed for this step.

[Further reactions]
Acetyl-CoA <=> Malonyl-CoA. ATP + Acetyl-CoA + HCO3- <=> ADP + Orthophosphate + Malonyl-CoA (R00742, EC 6.4.1.2). Catalysed by acetyl-CoA carboxylase, biotin carboxylase subunit: accC (M801_4883), M801_506; acetyl-CoA carboxylase carboxyl transferase subunit alpha: accA (M801_3628); acetyl-CoA carboxylase carboxyl transferase subunit beta: accD (M801_3086); acetyl-CoA carboxylase biotin carboxyl carrier protein: accB (M801_4882), M801_505.
